One subsystem of AGORA2 Enterococcus faecalis T8, a genome-scale metabolic model of Enterococcus faecalis T8, version 2.01: 12 reactions and 2 genes.

- adenosyl-cobyric acid + 1-Aminopropan-2-ol <=> Adenosyl cobinamide + H2O in the cytosol. adenosylcobinamide amidohydrolase (EC 3.5.1.90), encoded by WP_002358005.1.
- Adenosyl cobinamide + ATP => Adenosyl cobinamide phosphate + ADP + H+ in the cytosol. Adenosyl cobinamide kinase (EC 2.7.1.156), no gene assigned.
- Adenosyl cobinamide phosphate + GTP + H+ => Adenosine-GDP-cobinamide + Diphosphate in the cytosol. Adenosyl cobinamide phosphate guanyltransferase (EC 2.7.1.156), no gene assigned.
- Adenosine-GDP-cobinamide + N1-(alpha-D-ribosyl)-5,6-dimethylbenzimidazole => Adenosylcobalamin + GMP + H+ in the cytosol. Adenosylcobalamin 5-phosphate synthase (EC 3.1.3.73), no gene assigned.
- ATP + Cobinamide + H+ <=> Adenosyl cobinamide + triphosphate(5-) in the cytosol. Cobinamide adenyltransferase (EC 2.5.1.17), no gene assigned.
- 2 S-Adenosyl-L-methionine + Coproporphyrinogen III => 2 CO2 + 2 5-Deoxyadenosine + 2 L-methionine + Protoporphyrinogen IX in the cytosol. Oxygen Independent coproporphyrinogen-III oxidase (EC 1.3.99.22), no gene assigned.
- 3 Fumarate + Protoporphyrinogen IX => Protoporphyrin + 3 Succinate in the cytosol. protoporphyrinogen oxidase (anaerobic) (EC 1.3.3.4), no gene assigned.
- ATP + Cob(I)yrinate a,c diamide + H+ => Adenosyl cobyrinate diamide + triphosphate(5-) in the cytosol. cob(I)yrinic acid a,c-diamide adenosyltransferase (EC 2.5.1.17), encoded by 565639.4.654_31.peg.
- N1-(5-Phospho-alpha-D-ribosyl)-5,6-dimethylbenzimidazole + H2O => phosphate + N1-(alpha-D-ribosyl)-5,6-dimethylbenzimidazole in the cytosol. alpha-ribazole 5-phosphate phosphatase (EC 3.1.3.-), no gene assigned.
- 2 S-Adenosyl-L-methionine + Uroporphyrinogen III => 2 S-Adenosyl-L-homocysteine + dihydrosirohydrochlorin + H+ in the cytosol. uroporphyrinogen methyltransferase (EC 2.1.1.107), no gene assigned.
- dihydrosirohydrochlorin + NAD+ => H+ + NADH + sirohydrochlorin in the cytosol. sirohydrochlorin dehydrogenase (NAD) (EC 1.3.1.76, 2.1.1.107), no gene assigned.
- Fe2+ + sirohydrochlorin => 3 H+ + Siroheme in the cytosol. sirohydrochlorin ferrochelatase (EC 2.1.1.107, 1.3.1.76, 4.99.1.4), no gene assigned.

Genes: WP_002358005.1, 565639.4.654_31.peg

Subsystem: Vitamin B12 metabolism